Gut microbiome atlas model msp_0734: Glutathione metabolism
Organism: Firmicutes bacterium CAG:555 (metagenomic species pangenome msp_0734)
4 reactions.
The model file names no subsystems; reactions are grouped by the subsystem or pathway that their identifiers have in BiGG, VMH, KEGG or MetaCyc, so a group may be only a fragment of its pathway.

reaction | equation | compartment | EC | gene rule | PMID
rxn00198: Isocitrate:NADP+ oxidoreductase (decarboxylating) | NADP + Isocitrate => NADPH + CO2 + 2-Oxoglutarate | cytosol | 1.1.1.42 | - | -
rxn00350: glutathione hydralase (periplasmic) | H2O + GSH <=> L-Glutamate + Cys-Gly | cytosol | 2.3.2.2, 3.4.11.4 | - | -
rxn00650: membrane alanyl aminopeptidase | H2O + Cys-Gly <=> Glycine + L-Cysteine | cytosol | 3.4.11.2, 3.4.11.1, 3.4.11.23, 3.4.13.3 | - | -
rxn12049: S-adenosylmethioninamine:cadaverine 3-aminopropyltransferase | S-Adenosylmethioninamine + Cadaverine => H+ + 5-Methylthioadenosine + Aminopropylcadaverine | cytosol | 2.5.1.16 | - | -